De Novo Triacylglycerol Biosynthesis TG(i-20:0/i-20:0/a-15:0) (SMP0040605, PW041509)

Organism: Homo sapiens
Category: Metabolic

Description
A triglyceride (TG, triacylglycerol, TAG, or triacylglyceride) is an ester derived from glycerol and three fatty acids. Triglycerides are the main constituents of body fat in humans and other animals, as well as vegetable fat. They are also present in the blood to enable the bidirectional transference of adipose fat and blood glucose from the liver, and are a major component of human skin oils. (Wikipedia) De novo biosynthesis of triglycerides is also known as the phosphatidic acid pathway, and it is mainly associated with the liver and adipose tissue. All membrane-localized enzymes are coloured dark green in the image. First, dihydroxyacetone phosphate (or glycerone phosphate) from glycolysis is used by the cytosolic enzyme glycerol-3-phosphate dehydrogenase [NAD(+)] to synthesize sn-glycerol 3-phosphate. Second, the mitochondrial outer membrane enzyme glycerol-3-phosphate acyltransferase esterifies an acyl-group to the sn-1 position of sn-glycerol 3-phosphate to form 1-acyl-sn-glycerol 3-phosphate (lysophosphatidic acid or LPA). The next three steps are localized to the endoplasmic reticulum membrane. The enzyme 1-acyl-sn-glycerol-3-phosphate acyltransferase converts LPA into phosphatidic acid (1,2-diacyl-sn-glycerol 3-phosphate) by esterifying an acyl-group to the sn-2 position of the glycerol backbone. Next, magnesium-dependent phosphatidate phosphatase catalyzes the conversion of phosphatidic acid into diacylglycerol. Last, the enzyme diacylglycerol O-acyltransferase synthesizes triacylglycerol from diacylglycerol and a fatty acyl-CoA.

Reactions
1. NADH + Dihydroxyacetone phosphate + Hydrogen Ion => NAD + Glycerol 3-phosphate; enzyme: Glycerol-3-phosphate dehydrogenase [NAD(+)], cytoplasmic (GPD1)
2. Isoeicosanoyl-CoA + Glycerol 3-phosphate => Coenzyme A + LPA(i-20:0/0:0); enzyme: Glycerol-3-phosphate acyltransferase 1, mitochondrial (GPAM)
3. LPA(i-20:0/0:0) + Isoeicosanoyl-CoA => Coenzyme A + PA(i-20:0/i-20:0); enzyme: 1-acyl-sn-glycerol-3-phosphate acyltransferase alpha (AGPAT1)
4. Water + PA(i-20:0/i-20:0) => DG(i-20:0/i-20:0/0:0) + Phosphate; enzyme: Phosphatidate phosphatase LPIN1 (LPIN1)
5. Anteisopentadecanoyl-CoA + DG(i-20:0/i-20:0/0:0) => Coenzyme A + TG(i-20:0/i-20:0/a-15:0); enzyme: Diacylglycerol O-acyltransferase 1 (DGAT1)

Linked pathways
Glycolysis via Dihydroxyacetone phosphate

Proteins
Glycerol-3-phosphate acyltransferase 1, mitochondrial (GPAM, Q9HCL2); Glycerol-3-phosphate dehydrogenase [NAD(+)], cytoplasmic (GPD1, P21695); 1-acyl-sn-glycerol-3-phosphate acyltransferase alpha (AGPAT1, Q99943); Diacylglycerol O-acyltransferase 1 (DGAT1, O75907); Phosphatidate phosphatase LPIN1 (LPIN1, Q14693)

Metabolites
Anteisopentadecanoyl-CoA; Coenzyme A; DG(i-20:0/i-20:0/0:0); Dihydroxyacetone phosphate; Glycerol 3-phosphate; Hydrogen Ion; Isoeicosanoyl-CoA; LPA(i-20:0/0:0); NAD; NADH; PA(i-20:0/i-20:0); Phosphate; TG(i-20:0/i-20:0/a-15:0); Water

References
PMID 18238778, PMID 21873652, PMID 16214399, PMID 8944226, PMID 24549054, PMID 7772607, PMID 14702039, PMID 17974005